One subsystem of AGORA2 Streptococcus gallolyticus UCN34, a genome-scale metabolic model of Streptococcus gallolyticus UCN34, version 2.01: 4 reactions and 7 genes.

1. Glucose-1-Phosphate Thymidylyltransferase, EC 2.7.7.24
   dTTP + D-Glucose 1-phosphate + H+ => dTDP-glucose(2-) + Diphosphate  (cytosol)
   Genes: WP_012961788.1 or GALLO_RS04435

2. DTDPglucose 4, 6-Dehydratase, EC 4.2.1.46
   dTDP-glucose(2-) => dTDP-4-dehydro-6-deoxy-alpha-D-glucose(2-) + H2O  (cytosol)
   Genes: rfbB [WP_003064218.1] or GALLO_RS04445

3. ADP:D-ribose-5-phosphate adenylyltransferase
   ADP + H+ + alpha-D-Ribose 5-phosphate <=> ADPribose + phosphate  (cytosol)
   Genes: GALLO_RS05060

4. ATP:D-ribose-5-phosphate 1-phosphotransferase
   ATP + alpha-D-Ribose 5-phosphate <=> ADP + H+ + D-Ribose 1,5-bisphosphate  (cytosol)
   Genes: GALLO_RS05460 or FOC63_RS09450 [WP_012961935.1]

Genes: WP_012961788.1, GALLO_RS04435, GALLO_RS05060, GALLO_RS05460, FOC63_RS09450, rfbB, GALLO_RS04445

Subsystem: Nucleotide sugar metabolism